Inositol phosphate metabolism in Clostridiales bacterium CIM:MAG 131 (metagenomic species pangenome msp_0410)
Subsystem of Gut microbiome atlas model msp_0410, a genome-scale metabolic model of Clostridiales bacterium CIM:MAG 131 (metagenomic species pangenome msp_0410). It holds 6 reactions.
The model file names no subsystems; reactions are grouped by the subsystem or pathway that their identifiers have in BiGG, VMH, KEGG or MetaCyc, so a group may be only a fragment of its pathway.

- H2O + Inositol 1-phosphate => Phosphate + H+ + L-Inositol in the cytosol. myo-Inositol 1-phosphate phosphahydrolase (EC 3.1.3.25), no gene assigned.
- H2O + Inositol 4-phosphate => Phosphate + H+ + L-Inositol in the cytosol. myo-Inositol 4-phosphate phosphahydrolase (EC 3.1.3.25), no gene assigned.
- 2-Inosose => H2O + DKDI in the cytosol. 2,4,6/3,5-Pentahydroxycyclohexanone hydro-lyase (EC 4.2.1.44), no gene assigned.
- H2O + DKDI => H+ + 5-Deoxy glucuronic acid in the cytosol. rxn12147 (EC 3.7.1.-, 3.7.1.22), no gene assigned.
- 5-Deoxy glucuronic acid <=> DKH in the cytosol. rxn12146 (EC 5.3.1.-), no gene assigned.
- ATP + 5-Dehydro-2-deoxy-D-gluconate => ADP + DKHP in the cytosol. ATP:5-dehydro-2-deoxy-D-gluconate 6-phosphotransferase (EC 2.7.1.92), no gene assigned.